A KEGG organism pathway
Organism: Burkholderia pseudomallei MSHR305 (Prokaryotes > Bacteria > Betaproteobacteria > Burkholderia)
Derived from the reference map by orthology, which does not show that the pathway is active here.

Reaction sequence 1
Step 1: L-Tryptophan => 7-Chloro-L-tryptophan. L-Tryptophan + FADH2 + Cl- + Oxygen + H+ <=> 7-Chloro-L-tryptophan + FAD + 2 H2O (R09570, EC 1.14.19.9). Catalysed by tryptophan 7-halogenase: prnA (BDL_5422).
Step 2: 7-Chloro-L-tryptophan => Monodechloroaminopyrrolnitrin. 7-Chloro-L-tryptophan + Oxygen <=> Monodechloroaminopyrrolnitrin + CO2 + 2 H2O (R11105). Catalysed by monodechloroaminopyrrolnitrin synthase: prnA (BDL_5423).
Step 3: Monodechloroaminopyrrolnitrin => Aminopyrrolnitrin. Monodechloroaminopyrrolnitrin + FADH2 + Cl- + Oxygen + H+ <=> Aminopyrrolnitrin + FAD + 2 H2O (R11106, EC 1.14.19.-). Catalysed by tetracycline 7-halogenase / FADH2 O2-dependent halogenase: BDL_4306, BDL_5424.
Step 4: Aminopyrrolnitrin => Pyrrolnitrin. Aminopyrrolnitrin + 2 NADPH + 2 Oxygen + 2 H+ <=> Pyrrolnitrin + 2 NADP+ + 2 H2O (R11107, EC 1.14.13.-). Catalysed by aminopyrrolnitrin oxygenase: BDL_5425.

Name of this pathway: Staurosporine biosynthesis - Burkholderia pseudomallei MSHR305
KEGG pathway bpse00404
Class: Metabolism > Biosynthesis of other secondary metabolites

Modules complete in this genome
  Pyrrolnitrin biosynthesis, tryptophan => pyrrolnitrin (M00790)
